One subsystem of AGORA2 Streptococcus equi subsp zooepidemicus MGCS10565, a genome-scale metabolic model of Streptococcus equi subsp zooepidemicus MGCS10565, version 2.01: 172 reactions and 3 genes.

1. 1-hydroxy S-ibuprofen beta-glucuronidase
   1-hydroxy S-ibuprofen-glucuronide + H2O -> 1-hydroxy S-ibuprofen + D-glucuronate + H+  (cytosol)
   Genes: 552526.8.709_56.peg

2. 1-OH-midazolam-glucuronide beta-glucuronidase
   1-OH-midazolam-glucuronide + H2O -> 1-OH-midazolam + D-glucuronate  (cytosol)
   Genes: 552526.8.709_56.peg

3. 2-hydroxy-atorvastatin-acyl-glucuronide beta-glucuronidase
   2-hydroxy-atorvastatin-acyl-glucuronide + H2O -> 2-hydroxy-atorvastatin-acid / ortho-hydroxy-atorvastatin acid + D-glucuronate + H+  (cytosol)
   Genes: 552526.8.709_56.peg

4. 2-hydroxy-atorvastatin-lactone-glucuronide beta-glucuronidase
   2-hydroxy-atorvastatin-lactone-glucuronide + H2O -> 2-hydroxy-atorvastatin-lactone / ortho-hydroxy-atorvastatin lactone + D-glucuronate  (cytosol)
   Genes: 552526.8.709_56.peg

5. 2-hydroxy-S-ibuprofen beta-glucuronidase
   2-hydroxy S-ibuprofen-glucuronide + H2O -> 2-hydroxy-S-ibuprofen + D-glucuronate + H+  (cytosol)
   Genes: 552526.8.709_56.peg

6. 2-Hydroxy Carbamazepine Glucuronide beta-glucuronidase
   2-Hydroxy Carbamazepine Glucuronide + H2O -> 2-Hydroxycarbamazepine + D-glucuronate  (cytosol)
   Genes: 552526.8.709_56.peg

7. 2-Hydroxymetronidazole Glucuronide beta-glucuronidase
   2-Hydroxymetronidazole Glucuronide + H2O -> 2-Hydroxymetronidazole + D-glucuronate  (cytosol)
   Genes: 552526.8.709_56.peg

8. 3-hydroxy S-ibuprofen beta-glucuronidase
   3-hydroxy S-ibuprofen-glucuronide + H2O -> 3-hydroxy S-ibuprofen + D-glucuronate + H+  (cytosol)
   Genes: 552526.8.709_56.peg

9. 3-Hydroxy Carbamazepine Glucuronide beta-glucuronidase
   3-Hydroxy Carbamazepine Glucuronide + H2O -> 3-Hydroxycarbamazepine + D-glucuronate  (cytosol)
   Genes: 552526.8.709_56.peg

10. 3-Hydroxydesloratadine Glucuronide beta-glucuronidase
   3-Hydroxydesloratadine Glucuronide + H2O -> 3-Hydroxydesloratadine + D-glucuronate  (cytosol)
   Genes: 552526.8.709_56.peg

11. 3-Hydroxy N-Desethylamiodarone Glucuronide (3-Hydroxy_MDEA_Glc) (M15) beta-glucuronidase
   3-Hydroxy N-Desethylamiodarone Glucuronide (3-Hydroxy_MDEA_Glc) (M15) + H2O -> 3-Hydroxy N-Desethylamiodarone (3-Hydroxy_MDEA) (M8) + D-glucuronate  (cytosol)
   Genes: 552526.8.709_56.peg

12. 3-Hydroxymorphinan O-Glucuronide beta-glucuronidase
   3-Hydroxymorphinan O-Glucuronide + H2O -> 3-Hydroxymorphinan + D-glucuronate  (cytosol)
   Genes: 552526.8.709_56.peg

13. 4-Dehydroxytempol 1-O-Glucuronide beta-glucuronidase
   4-Dehydroxytempol 1-O-Glucuronide + H2O -> 4-Dehydroxytempol + D-glucuronate + H+  (cytosol)
   Genes: 552526.8.709_56.peg

14. 4-OH-midazolam-glucuronide beta-glucuronidase
   4-OH-midazolam-glucuronide + H2O -> 4-OH-midazolam + D-glucuronate  (cytosol)
   Genes: 552526.8.709_56.peg

15. 4-Hydroxydiclofenac Glucuronide beta-glucuronidase
   4-Hydroxydiclofenac Glucuronide + H2O -> 4-Hydroxydiclofenac + D-glucuronate + H+  (cytosol)
   Genes: 552526.8.709_56.peg

16. 4-Hydroxybenzyl Ketoprofen Glucuronide beta-glucuronidase
   4-Hydroxybenzyl Ketoprofen Glucuronide + H2O -> 4-Hydroxybenzyl Ketoprofen + D-glucuronate + H+  (cytosol)
   Genes: 552526.8.709_56.peg

17. 4-Hydroxy Levamisole Glucuronide beta-glucuronidase
   4-Hydroxy Levamisole Glucuronide + H2O -> 4-Hydroxy Levamisole (M1) + D-glucuronate  (cytosol)
   Genes: 552526.8.709_56.peg

18. 4-Hydroxymethamphetamine Glucuronide beta-glucuronidase
   4-Hydroxymethamphetamine Glucuronide + H2O -> 4-Hydroxymethamphetamine + D-glucuronate + H+  (cytosol)
   Genes: 552526.8.709_56.peg

19. 4-Hydroxypropranolol Glucuronide beta-glucuronidase
   4-Hydroxypropranolol Glucuronide + H2O -> 4-Hydroxypropanolol + D-glucuronate  (cytosol)
   Genes: 552526.8.709_56.peg

20. 4-Hydroxy Triazolam Glucuronide beta-glucuronidase
   4-Hydroxy Triazolam Glucuronide + H2O -> 4-Hydroxytriazolam + D-glucuronate  (cytosol)
   Genes: 552526.8.709_56.peg

21. 4-Hydroxyvoriconazole Glucuronide beta-glucuronidase
   4-Hydroxyvoriconazole Glucuronide + H2O -> 4-Hydroxyvoriconazole + D-glucuronate + H+  (cytosol)
   Genes: 552526.8.709_56.peg

22. 5-hydroxy-fluvastatin-glucuronide beta-glucuronidase
   5-hydroxy-fluvastatin-glucuronide + H2O -> 5-hydroxy-fluvastatin + D-glucuronate  (cytosol)
   Genes: 552526.8.709_56.peg

23. 5-Hydroxy-Sulfapyridine-O-Glucuronide beta-glucuronidase
   5-Hydroxy-Sulfapyridine-O-Glucuronide + H2O -> 5-Hydroxy-Sulfapyridine + D-glucuronate + H+  (cytosol)
   Genes: 552526.8.709_56.peg

24. 6-beta-OH-gliclazide-glucuronide beta-glucuronidase
   6-beta-OH-gliclazide-glucuronide + H2O -> 6-beta-OH-gliclazide + D-glucuronate  (cytosol)
   Genes: 552526.8.709_56.peg

25. 6-hydroxy-fluvastatin-glucuronide beta-glucuronidase
   6-hydroxy-fluvastatin-glucuronide + H2O -> 6-hydroxy-fluvastatin + D-glucuronate  (cytosol)
   Genes: 552526.8.709_56.peg

26. 7-beta-OH-gliclazide beta-glucuronidase
   7-beta-OH-gliclazide-glucuronide + H2O -> 7-beta-OH-gliclazide + D-glucuronate  (cytosol)
   Genes: 552526.8.709_56.peg

27. 7-hydroxy-Efavirenz Glucuronide beta-glucuronidase
   7-hydroxy-Efavirenz Glucuronide + H2O -> 7-hydroxy-Efavirenz + D-glucuronate + H+  (cytosol)
   Genes: 552526.8.709_56.peg

28. 8 14-Dihydroxyefavirenz Glucuronide beta-glucuronidase
   8,14-Dihydroxyefavirenz Glucuronide + H2O -> 8,14-Dihydroxyefavirenz + D-glucuronate + H+  (cytosol)
   Genes: 552526.8.709_56.peg

29. 8-hydroxy-Efavirenz Glucuronide beta-glucuronidase
   8-hydroxy-Efavirenz Glucuronide + H2O -> 8-hydroxy-Efavirenz + D-glucuronate + H+  (cytosol)
   Genes: 552526.8.709_56.peg

30. Acetaminophen glucuronide beta-glucuronidase
   Acetaminophen glucuronide + H2O -> acetaminophen/ paracetamol + D-glucuronate  (cytosol)
   Genes: 552526.8.709_56.peg

31. Acetaminophen Glucuronide beta-glucuronidase
   Acetaminophen Glucuronide + H2O -> acetaminophen/ paracetamol + D-glucuronate  (cytosol)
   Genes: 552526.8.709_56.peg

32. Acetyl 4-Aminobenzoylglycine Glucuronide beta-glucuronidase
   Acetyl 4-Aminobenzoylglycine Glucuronide + H2O -> Acetyl 4-Aminobenzoylglycine + D-glucuronate  (cytosol)
   Genes: 552526.8.709_56.peg

33. 4-Hydroxyalprazolam Glucuronide beta-glucuronidase
   4-Hydroxyalprazolam Glucuronide + H2O -> 4-Hydroxyalprazolam + D-glucuronate  (cytosol)
   Genes: 552526.8.709_56.peg

34. Alpha-Hydroxyalprazolam Glucuronide beta-glucuronidase
   Alpha-Hydroxyalprazolam Glucuronide + H2O -> Alpha-Hydroxyalprazolam + D-glucuronate  (cytosol)
   Genes: 552526.8.709_56.peg

35. Desmethylalfentanil Glucuronide (AM14 Glucuronide) beta-glucuronidase
   Desmethylalfentanil Glucuronide (AM14 Glucuronide) + H2O -> Desmethylalfentanil (AM14) + D-glucuronate + H+  (cytosol)
   Genes: 552526.8.709_56.peg

36. AM1c-glucuronide (cyclosporine) beta-glucuronidase
   AM1c-glucuronide (cyclosporine) + H2O -> AM1c (cyclosporine) + D-glucuronate  (cytosol)
   Genes: 552526.8.709_56.peg

37. N-(4-Hydroxyphenyl)Propanamide Glucuronide (AM5 Glucuronide) beta-glucuronidase
   N-(4-Hydroxyphenyl)Propanamide Glucuronide (AM5 Glucuronide) + H2O -> N-(4-Hydroxyphenyl)Propanamide (AM5) + D-glucuronate + H+  (cytosol)
   Genes: 552526.8.709_56.peg

38. Desmethylnoralfentanil Glucuronide (AM6 Glucuronide) beta-glucuronidase
   Desmethylnoralfentanil Glucuronide (AM6 Glucuronide) + H2O -> Desmethylnoralfentanil (AM6) + D-glucuronate + H+  (cytosol)
   Genes: 552526.8.709_56.peg

39. Carboxylamiodarone Glucuronide (M19) beta-glucuronidase
   Carboxylamiodarone Glucuronide (M19) + H2O -> Carboxylamiodarone (M12) + D-glucuronate + H+  (cytosol)
   Genes: 552526.8.709_56.peg

40. Amiodarone Glucuronide (M16) beta-glucuronidase
   Amiodarone Glucuronide (M16) + H2O -> Amiodarone + D-glucuronate + H+  (cytosol)
   Genes: 552526.8.709_56.peg

41. Amantadine M6 Glucuronide beta-glucuronidase
   Amantadine M6 Glucuronide + H2O -> Oxidation Product Of M3 M6 + D-glucuronate  (cytosol)
   Genes: 552526.8.709_56.peg

42. 4-Aminobenzoylglycine Glucuronide beta-glucuronidase
   4-Aminobenzoylglycine Glucuronide + H2O -> 4-Aminobenzoylglycine + D-glucuronate  (cytosol)
   Genes: 552526.8.709_56.peg

43. atorvastatin-acyl-glucuronide / G2 beta-glucuronidase
   atorvastatin-acyl-glucuronide / G2 -> atorvastatin-lactone + D-glucuronate  (cytosol)
   Genes: 552526.8.709_56.peg

44. atorvastatin-ether-glucuronide -G1 beta-glucuronidase
   atorvastatin-ether-glucuronide -G1 + 2 H2O -> atorvastatin-acid + 2 D-glucuronate  (cytosol)
   Genes: 552526.8.709_56.peg

45. atorvastatin-lactone-ether-glucuronide / G3 beta-glucuronidase
   atorvastatin-lactone-ether-glucuronide / G3 + H2O -> atorvastatin-lactone + D-glucuronate  (cytosol)
   Genes: 552526.8.709_56.peg

46. Bis-(P-Hydroxy-Phenyl)-Pyridyl-2-Methane Glucuronide beta-glucuronidase
   Bis-(P-Hydroxy-Phenyl)-Pyridyl-2-Methane Glucuronide + H2O -> (Bis-(P-Hydroxyphenyl)-Pyridyl-2-Methane + D-glucuronate + H+  (cytosol)
   Genes: 552526.8.709_56.peg

47. BILR M10 beta-glucuronidase
   BILR M10 + H2O -> BILR 355 + D-glucuronate + H+  (cytosol)
   Genes: 552526.8.709_56.peg

48. BILR M12 beta-glucuronidase
   BILR M12 + H2O -> BILR M7 + D-glucuronate + H+  (cytosol)
   Genes: 552526.8.709_56.peg

49. BILR M15 beta-glucuronidase
   BILR M15 + H2O -> BILR M14 + D-glucuronate + H+  (cytosol)
   Genes: 552526.8.709_56.peg

50. BILR M16 beta-glucuronidase
   BILR M16 + H2O -> BILR 355 + D-glucuronate + H+  (cytosol)
   Genes: 552526.8.709_56.peg

51. Bosentan Glucuronide beta-glucuronidase
   Bosentan Glucuronide + H2O -> Bosentan + D-glucuronate + H+  (cytosol)
   Genes: 552526.8.709_56.peg

52. Benzoic Acid Glucuronide beta-glucuronidase
   Benzoic Acid Glucuronide + H2O -> benzoate + D-glucuronate + H+  (cytosol)
   Genes: 552526.8.709_56.peg

53. S-carboxy ibuprofen beta-glucuronidase
   S-carboxy ibuprofen glucuronide + H2O -> S-carboxy ibuprofen + D-glucuronate + H+  (cytosol)
   Genes: 552526.8.709_56.peg

54. Carbamazepine Glucuronide beta-glucuronidase
   Carbamazepine Glucuronide + H2O -> Carbamazepine + D-glucuronate  (cytosol)
   Genes: 552526.8.709_56.peg

55. CD6168 Glucuronide beta-glucuronidase
   CD6168 Glucuronide + H2O -> CD6168 + D-glucuronate + 2 H+  (cytosol)
   Genes: 552526.8.709_56.peg

56. Chloramphenicol 3-Glucuronide beta-glucuronidase
   Chloramphenicol 3-Glucuronide + H2O -> Chloramphenicol + D-glucuronate  (cytosol)
   Genes: 552526.8.709_56.peg

57. Carboxycelecoxib Glucuronide beta-glucuronidase
   Carboxycelecoxib Glucuronide + H2O -> Carboxycelecoxib + D-glucuronate + H+  (cytosol)
   Genes: 552526.8.709_56.peg

58. Celecoxib Glucuronide beta-glucuronidase
   Celecoxib Glucuronide + H2O -> Celecoxib + D-glucuronate  (cytosol)
   Genes: 552526.8.709_56.peg

59. Clopidogrel Acyl-Beta-D-Glucuronide beta-glucuronidase
   Clopidogrel Acyl-Beta-D-Glucuronide + H2O -> Clopidogrel Carboxylic Acid + D-glucuronate  (cytosol)
   Genes: 552526.8.709_56.peg

60. cerivastatin-M1-glucuronide beta-glucuronidase
   cerivastatin-M1-glucuronide + H2O -> cerivastatin-M1 + D-glucuronate  (cytosol)
   Genes: 552526.8.709_56.peg

61. cerivastatin-M23-glucuronide beta-glucuronidase
   cerivastatin-M23-glucuronide + H2O -> cerivastatin-M23 + D-glucuronate  (cytosol)
   Genes: 552526.8.709_56.peg

62. Deaminated Amiodarone Glucuronide (M14) beta-glucuronidase
   Deaminated Amiodarone Glucuronide (M14) + H2O -> Deaminated Amiodarone (M5) + D-glucuronate  (cytosol)
   Genes: 552526.8.709_56.peg

63. Diclofenac Acyl Glucuronide beta-glucuronidase
   Diclofenac Acyl Glucuronide + H2O -> Diclofenac + D-glucuronate + H+  (cytosol)
   Genes: 552526.8.709_56.peg

64. Di-N-Desethylamiodarone Glucuronide Conjugate (DDEA_Glc) beta-glucuronidase
   Di-N-Desethylamiodarone Glucuronide Conjugate (DDEA_Glc) + H2O -> Di-N-Desethylamiodarone (DDEA) + D-glucuronate  (cytosol)
   Genes: 552526.8.709_56.peg

65. Desmethylastemozole Glucuronide beta-glucuronidase
   Desmethylastemozole Glucuronide + H2O -> Desmethylastemizole + D-glucuronate  (cytosol)
   Genes: 552526.8.709_56.peg

66. Cytidine Deaminase (Gemcitabine)
   Gemcitabine + H2O + H+ -> 2,2-Difluorodeoxyuridine + Ammonium  (cytosol)
   Genes: 552526.8.960.peg

67. Digoxin 16-Glucuronide beta-glucuronidase
   Digoxin 16-Glucuronide + H2O -> Digoxin + D-glucuronate + H+  (cytosol)
   Genes: 552526.8.709_56.peg

68. Deleobuvir Glucuronide beta-glucuronidase
   Deleobuvir Glucuronide + H2O -> Deleobuvir + D-glucuronate + 2 H+  (cytosol)
   Genes: 552526.8.709_56.peg

69. Donepezil Metabolite M11 beta-glucuronidase
   Donepezil Metabolite M11 + H2O -> 6-O-Desmethyldonepezil + D-glucuronate  (cytosol)
   Genes: 552526.8.709_56.peg

70. Donepezil Metabolite M12 beta-glucuronidase
   Donepezil Metabolite M12 + H2O -> 5-O-Desmethyl Donepezil + D-glucuronate  (cytosol)
   Genes: 552526.8.709_56.peg

71. Donepezil Metabolite M13 beta-glucuronidase
   Donepezil Metabolite M13 + H2O -> Donepezil Metabolite M9 + D-glucuronate  (cytosol)
   Genes: 552526.8.709_56.peg

72. Donepezil Metabolite M14 beta-glucuronidase
   Donepezil Metabolite M14 + H2O -> Donepezil Metabolite M9 + D-glucuronate  (cytosol)
   Genes: 552526.8.709_56.peg

73. Etravarine Dihydroxylated Glucuronide beta-glucuronidase
   Etravarine Dihydroxylated Glucuronide + H2O -> Etravarine Dihydroxylated (M4, M5, M6) + D-glucuronate + H+  (cytosol)
   Genes: 552526.8.709_56.peg

74. Dihydroxyvoriconazole Glucuronide beta-glucuronidase
   Dihydroxyvoriconazole Glucuronide + H2O -> Dihydroxyvoriconazole + D-glucuronate + H+  (cytosol)
   Genes: 552526.8.709_56.peg

75. Dextrorphan O-Glucuronide beta-glucuronidase
   Dextrorphan O-Glucuronide + H2O -> Dextrorphan + D-glucuronate + H+  (cytosol)
   Genes: 552526.8.709_56.peg

76. Efavirenz Glucuronide beta-glucuronidase
   Efavirenz Glucuronide + H2O -> Efavirenz + D-glucuronate + H+  (cytosol)
   Genes: 552526.8.709_56.peg

77. Eltrombopag Glucuronide (M2) beta-glucuronidase
   Eltrombopag Glucuronide (M2) + H2O -> Eltrombopag + D-glucuronate + H+  (cytosol)
   Genes: 552526.8.709_56.peg

78. Eltrombopag M4 (Glucuronide Conjugate) beta-glucuronidase
   Eltrombopag M4 (Glucuronide Conjugate) + H2O -> D-glucuronate + H+ + Sb_Y (Intermediate Of M4)  (cytosol)
   Genes: 552526.8.709_56.peg

79. Estradiol-17-glucuronide beta-glucuronidase
   17beta-estradiol 3-glucosiduronic acid + H2O -> Estradiol c + D-glucuronate + H+  (cytosol)
   Genes: 552526.8.709_56.peg

80. Estriol-16-glucuronide beta-glucuronidase
   16-Glucuronide-estriol + H2O -> Estriol c + D-glucuronate + H+  (cytosol)
   Genes: 552526.8.709_56.peg

81. Estrone-3-glucuronide beta-glucuronidase
   estrone 3-glucosiduronic acid + H2O -> Estrone cytosol + D-glucuronate + H+  (cytosol)
   Genes: 552526.8.709_56.peg

82. Ezetimibe Glucuronide beta-glucuronidase
   Ezetimibe Glucuronide + H2O -> Ezetimibe + D-glucuronate  (cytosol)
   Genes: 552526.8.709_56.peg

83. fluvstatin-glucuronide beta-glucuronidase
   fluvstatin-glucuronide + H2O -> fluvastatin + D-glucuronate  (cytosol)
   Genes: 552526.8.709_56.peg

84. des-isopropyl-dihydro-fluvastatin-tetranor-glucuronide beta-glucuronidase
   des-isopropyl-dihydro-fluvastatin-tetranor-glucuronide + H2O -> des-isopropyl-dihydro-fluvastatin-tetranor + D-glucuronate  (cytosol)
   Genes: 552526.8.709_56.peg

85. B-Galactosidase (Lactulose), Extracellular
   H2O + Lactulose -> D-Fructose + D-Galactose  (extracellular space)
   Genes: 552526.8.1528_8.peg

86. Galantamine Glucuronide beta-glucuronidase
   Galantamine Glucuronide + H2O -> D-glucuronate + Galantamine  (cytosol)
   Genes: 552526.8.709_56.peg

87. Gemfibrozil 1-O-Beta-Glucuronide beta-glucuronidase
   Gemfibrozil 1-O-Beta-Glucuronide + H2O -> D-glucuronate + Gemfibrozil + H+  (cytosol)
   Genes: 552526.8.709_56.peg

88. M3 Glucuronide beta-glucuronidase
   M3 Glucuronide + H2O -> D-glucuronate + Gemfibrozil M3 (Benzoic Acid Metabolite) + H+  (cytosol)
   Genes: 552526.8.709_56.peg

89. M2 Glucuronide beta-glucuronidase
   M2 Glucuronide + H2O -> D-glucuronate + Gemfibrozil M2 (Benzyl Alcohol Metabolite) + H+  (cytosol)
   Genes: 552526.8.709_56.peg

90. M1 Glucuronide beta-glucuronidase
   M1 Glucuronide + H2O -> D-glucuronate + Gemfibrozil M1 (4-Ring Hydroxylated Metabolite) + H+  (cytosol)
   Genes: 552526.8.709_56.peg

91. glucuronide-thiomethyl-acetaminophen conjugate beta-glucuronidase
   glucuronide-thiomethyl-acetaminophen conjugate + H2O -> D-glucuronate + thiomethyl-conjugate-acetaminophen  (cytosol)
   Genes: 552526.8.709_56.peg

92. Hesperetin 3 7-Diglucuronide beta-glucuronidase
   H2O + Hesperetin 3,7-Diglucuronide -> D-glucuronate + Hesperetin 7-O-Glucuronide (Aglycone Of Hesperidin)  (cytosol)
   Genes: 552526.8.709_56.peg

93. Hesperetin 7-O-Glucuronide (Aglycone Of Hesperidin) beta-glucuronidase
   H2O + Hesperetin 7-O-Glucuronide (Aglycone Of Hesperidin) -> D-glucuronate + Hesperetin  (cytosol)
   Genes: 552526.8.709_56.peg

94. Hesperetin 3 7-Diglucuronide beta-glucuronidase
   H2O + Hesperetin 3,7-Diglucuronide -> D-glucuronate + Hesperetin 3-O-Glucuronide (Aglycone Of Hesperidin)  (cytosol)
   Genes: 552526.8.709_56.peg

95. Hesperetin 3-O-Glucuronide (Aglycone Of Hesperidin) beta-glucuronidase
   H2O + Hesperetin 3-O-Glucuronide (Aglycone Of Hesperidin) -> D-glucuronate + Hesperetin  (cytosol)
   Genes: 552526.8.709_56.peg

96. Hesperetin 3-O-Glucuronide 7-Sulfate beta-glucuronidase
   H2O + Hesperetin 3-O-Glucuronide 7-Sulfate -> D-glucuronate + H+ + Hesperetin 7-O-Sulfate  (cytosol)
   Genes: 552526.8.709_56.peg

97. Hesperetin 7-O-Glucuronide 3-Sulfate beta-glucuronidase
   H2O + Hesperetin 7-O-Glucuronide 3-Sulfate -> D-glucuronate + H+ + Hesperetin 3-O-Sulfate  (cytosol)
   Genes: 552526.8.709_56.peg

98. ibuprofen acyl glucuronide beta-glucuronidase
   H2O + ibuprofen acyl glucuronide -> D-glucuronate + H+ + ibuprofen-S  (cytosol)
   Genes: 552526.8.709_56.peg

99. Indomethacin Glucuronide beta-glucuronidase
   H2O + Indomethacin Glucuronide -> D-glucuronate + H+ + Indomethacin  (cytosol)
   Genes: 552526.8.709_56.peg

100. Indanyl Glucuronide M1 beta-glucuronidase
   H2O + Indanyl Glucuronide M1 -> D-glucuronate + H+ + Indinavir  (cytosol)
   Genes: 552526.8.709_56.peg

101. Isosorbide 5-Mononitrate 2-Beta-D-Glucuronide beta-glucuronidase
   H2O + Isosorbide 5-Mononitrate 2-Beta-D-Glucuronide -> D-glucuronate + Isosorbide 5-Mononitrate  (cytosol)
   Genes: 552526.8.709_56.peg

102. Ketoprofen Glucuronide beta-glucuronidase
   H2O + Ketoprofen Glucuronide -> D-glucuronate + H+ + Ketoprofen (2-(3-Benzoylphenyl)Propionic Acid)  (cytosol)
   Genes: 552526.8.709_56.peg

103. Losartan-N1-glucuronide beta-glucuronidase
   H2O + Losartan-N1-glucuronide -> D-glucuronate + H+ + Losartan  (cytosol)
   Genes: 552526.8.709_56.peg

104. Losartan-M4 (glucuronide derivative) beta-glucuronidase
   H2O + Losartan-M4 (glucuronide derivative) -> D-glucuronate + H+ + Losartan-E3174/ losartan-M6  (cytosol)
   Genes: 552526.8.709_56.peg

105. Losartan-N2-glucuronide / Losartan-M7 beta-glucuronidase
   H2O + Losartan-N2-glucuronide / Losartan-M7 -> D-glucuronate + H+ + Losartan  (cytosol)
   Genes: 552526.8.709_56.peg

106. Midazolam-glucuronide beta-glucuronidase
   H2O + Midazolam-Glucuronide -> D-glucuronate + H+ + Midazolam  (cytosol)
   Genes: 552526.8.709_56.peg

107. Midazolam Glucuronide beta-glucuronidase
   H2O + Midazolam Glucuronide -> D-glucuronate + Midazolam  (cytosol)
   Genes: 552526.8.709_56.peg

108. Misonidazole Glucuronide beta-glucuronidase
   H2O + Misonidazole Glucuronide -> D-glucuronate + Misonidazole  (cytosol)
   Genes: 552526.8.709_56.peg

109. Morphine 3-Glucuronide beta-glucuronidase
   H2O + Morphine 3-Glucuronide -> D-glucuronate + H+ + Morphine  (cytosol)
   Genes: 552526.8.709_56.peg

110. Morphine 6-Glucuronide beta-glucuronidase
   H2O + Morphine 6-Glucuronide -> D-glucuronate + H+ + Morphine  (cytosol)
   Genes: 552526.8.709_56.peg

111. Metronidazole Beta-D-Glucuronide beta-glucuronidase
   H2O + Metronidazole Beta-D-Glucuronide -> D-glucuronate + Metronidazole  (cytosol)
   Genes: 552526.8.709_56.peg

112. Nisoldipine (M5) Glucuronide beta-glucuronidase
   H2O + Nisoldipine (M5) Glucuronide -> D-glucuronate + H+ + Nisoldipine (M5)  (cytosol)
   Genes: 552526.8.709_56.peg

113. Norverapamil Glucuronide beta-glucuronidase
   H2O + H+ + Norverapamil Glucuronide -> D-glucuronate + Norverapamil  (cytosol)
   Genes: 552526.8.709_56.peg

114. N-Hydroxylated Phenacetin Glucuronide beta-glucuronidase
   N-Hydroxylated Phenacetin Glucuronide + H2O -> N-Hydroxylated Phenacetin + D-glucuronate  (cytosol)
   Genes: 552526.8.709_56.peg

115. O-Desmethylepigalantamine Glucuronide beta-glucuronidase
   H2O + O-Desmethylepigalantamine Glucuronide -> D-glucuronate + O-Desmethylepigalantamine  (cytosol)
   Genes: 552526.8.709_56.peg

116. O-Desmethylgalantamine Glucuronide beta-glucuronidase
   H2O + O-Desmethylgalantamine Glucuronide -> D-glucuronate + O-Desmethylgalantamine  (cytosol)
   Genes: 552526.8.709_56.peg

117. Etravarine Monohydroxylated Glucuronide (M7) beta-glucuronidase
   H2O + Etravarine Monohydroxylated Glucuronide (M7) -> D-glucuronate + H+ + Etravarine Monohydroxylated (M1, M2, M3)  (cytosol)
   Genes: 552526.8.709_56.peg

118. Phenobarbital O-Glucuronide beta-glucuronidase
   H2O + Phenobarbital O-Glucuronide -> D-glucuronate + P-Hydroxyphenobarbital  (cytosol)
   Genes: 552526.8.709_56.peg

119. 3-(3-Hydroxyphenyl)Propionate Glucuronide beta-glucuronidase
   H2O + 3-(3-Hydroxyphenyl)Propionate Glucuronide -> D-glucuronate + p-hydroxyphenylpropionic acid  (cytosol)
   Genes: 552526.8.709_56.peg

120. Phenacetin Glucuronide beta-glucuronidase
   H2O + Phenacetin Glucuronide -> N-Hydroxylated Phenacetin + D-glucuronate  (cytosol)
   Genes: 552526.8.709_56.peg

121. Probenecid Acyl Beta-D-Glucuronide beta-glucuronidase
   H2O + Probenecid Acyl Beta-D-Glucuronide -> D-glucuronate + H+ + Probenecid  (cytosol)
   Genes: 552526.8.709_56.peg

122. Prontosil Glucuronide beta-glucuronidase
   H2O + Prontosil Glucuronide -> D-glucuronate + Prontosil  (cytosol)
   Genes: 552526.8.709_56.peg

123. Propranolol Glucuronide beta-glucuronidase
   H2O + Propranolol Glucuronide -> D-glucuronate + Propranolol  (cytosol)
   Genes: 552526.8.709_56.peg

124. Paroxetine Mii Glucuronide beta-glucuronidase
   H2O + Paroxetine Mii Glucuronide -> D-glucuronate + H+ + Paroxetine Mii  (cytosol)
   Genes: 552526.8.709_56.peg

125. Paroxetine Mi Glucuronide beta-glucuronidase
   H2O + Paroxetine Mi Glucuronide -> D-glucuronate + H+ + Paroxetine Mi  (cytosol)
   Genes: 552526.8.709_56.peg

126. pitavastatin-glucuronide beta-glucuronidase
   2 H2O + pitavastatin-glucuronide -> 2 D-glucuronate + 2 H+ + pitavastatin  (cytosol)
   Genes: 552526.8.709_56.peg

127. pravastatin glucuronide beta-glucuronidase
   H2O + pravastatin glucuronide -> D-glucuronate + pravastatin  (cytosol)
   Genes: 552526.8.709_56.peg

128. Lactam N-Glucuronide Of R406 beta-glucuronidase
   H2O + Lactam N-Glucuronide Of R406 -> D-glucuronate + H+ + R406  (cytosol)
   Genes: 552526.8.709_56.peg

129. Glucuronide R529 beta-glucuronidase
   H2O + Glucuronide R529 -> D-glucuronate + H+ + R529  (cytosol)
   Genes: 552526.8.709_56.peg

130. Regorafenib-glucuronide beta-glucuronidase
   H2O + regorafenib-N-ß-glucuronide -> D-glucuronate + H+ + Regorafenib  (cytosol)
   Genes: 552526.8.709_56.peg

131. Repaglinide Acyl-Beta-D-Glucuronide beta-glucuronidase
   H2O + Repaglinide Acyl-Beta-D-Glucuronide -> D-glucuronate + H+ + Repaglinide  (cytosol)
   Genes: 552526.8.709_56.peg

132. SKF 104557 Carbamyl Glucuronide beta-glucuronidase
   H2O + SKF 104557 Carbamyl Glucuronide -> CO2 + D-glucuronate + H+ + SKF 104557 (N-Despropyl Ropinirole)  (cytosol)
   Genes: 552526.8.709_56.peg

133. SKF 96990 Glucuronide beta-glucuronidase
   H2O + SKF 96990 Glucuronide -> D-glucuronate + SKF 96990  (cytosol)
   Genes: 552526.8.709_56.peg

134. SKF 89124 Glucuronide beta-glucuronidase
   H2O + SKF 89124 Glucuronide -> D-glucuronate + Hydroxy Ropinirole  (cytosol)
   Genes: 552526.8.709_56.peg

135. rosuvastatin-glucuronide beta-glucuronidase
   2 H2O + rosuvastatin-glucuronide -> 2 D-glucuronate + 2 H+ + rosuvastatin  (cytosol)
   Genes: 552526.8.709_56.peg

136. R-6-Hydroxywarfarin Glucuronate beta-glucuronidase
   R-6-Hydroxywarfarin Glucuronate + H2O -> R-6-Hydroxywarfarin + D-glucuronate + 2 H+  (cytosol)
   Genes: 552526.8.709_56.peg

137. R-7-Hydroxy Warfarin Glucuronate beta-glucuronidase
   R-7-Hydroxy Warfarin Glucuronate + H2O -> R-7-Hydroxywarfarin + D-glucuronate + 2 H+  (cytosol)
   Genes: 552526.8.709_56.peg

138. R-8-Hydroxywarfarin Glucuronate beta-glucuronidase
   R-8-Hydroxywarfarin Glucuronate + H2O -> R-8-Hydroxywarfarin + D-glucuronate + 2 H+  (cytosol)
   Genes: 552526.8.709_56.peg

139. SCH 488128 beta-glucuronidase
   H2O + SCH 488128 -> Ezetimibe + D-glucuronate  (cytosol)
   Genes: 552526.8.709_56.peg

140. SCH 57871 Glucuronide beta-glucuronidase
   H2O + SCH 57871 Glucuronide -> D-glucuronate + SCH 57871  (cytosol)
   Genes: 552526.8.709_56.peg

141. Nw 1689 Acyl Glucuronide beta-glucuronidase
   H2O + Nw 1689 Acyl Glucuronide -> D-glucuronate + H+ + Nw 1689 (N-Dealkylated Safinamide)  (cytosol)
   Genes: 552526.8.709_56.peg

142. Sulfathiazole Glucuronide beta-glucuronidase
   H2O + Sulfathiazole Glucuronide -> D-glucuronate + Sulfathiazole  (cytosol)
   Genes: 552526.8.709_56.peg

143. simvastatin-acyl-glucuronide beta-glucuronidase
   H2O + simvastatin-acyl-glucuronide -> D-glucuronate + H+ + simvastatin dihydroxy acid form  (cytosol)
   Genes: 552526.8.709_56.peg

144. 2-Sulfamoylacetylphenol Glucuronide beta-glucuronidase
   H2O + 2-Sulfamoylacetylphenol Glucuronide -> D-glucuronate + H+ + 2-Sulfamoylacetylphenol  (cytosol)
   Genes: 552526.8.709_56.peg

145. SN38 glucuronide beta-glucuronidase
   H2O + SN38 glucuronide -> D-glucuronate + H+ + SN-38  (cytosol)
   Genes: 552526.8.709_56.peg

146. Sulfinpyrazone Glucuronide beta-glucuronidase
   H2O + Sulfinpyrazone Glucuronide -> D-glucuronate + Sulfinpyrazone  (cytosol)
   Genes: 552526.8.709_56.peg

147. Sulfinpyrazone Sulfone Glucuronide beta-glucuronidase
   H2O + Sulfinpyrazone Sulfone Glucuronide -> D-glucuronate + Sulfinpyrazone Sulfone  (cytosol)
   Genes: 552526.8.709_56.peg

148. Sitagliptin M3 (Ether Glucuronide Conjugate Of A Hydroxylated Derivative) beta-glucuronidase
   H2O + Sitagliptin M3 (Ether Glucuronide Conjugate Of A Hydroxylated Derivative) -> D-glucuronate + Sitagliptin  (cytosol)
   Genes: 552526.8.709_56.peg

149. Sitagliptin M4 (N-Carbomyl Glucuronide Conjugate) beta-glucuronidase
   H2O + H+ + Sitagliptin M4 (N-Carbomyl Glucuronide Conjugate) -> CO2 + D-glucuronate + Sitagliptin  (cytosol)
   Genes: 552526.8.709_56.peg

150. S-4-Hydroxywarfarin Glucuronate beta-glucuronidase
   S-4-Hydroxywarfarin Glucuronate + H2O -> S-4-Hydroxywarfarin + D-glucuronate + 2 H+  (cytosol)
   Genes: 552526.8.709_56.peg

151. S-6-Hydroxywarfarin Glucuronate beta-glucuronidase
   S-6-Hydroxywarfarin Glucuronate + H2O -> S-6-Hydroxywarfarin + D-glucuronate + 2 H+  (cytosol)
   Genes: 552526.8.709_56.peg

152. N-(2-Methyl-3-Chlorophenyl)-Anthranilic Acid beta-glucuronidase
   H2O + N-(2-Methyl-3-Chlorophenyl)-Anthranilic Acid -> D-glucuronate + H+ + Tolfenamic Acid  (cytosol)
   Genes: 552526.8.709_56.peg

153. Troglitazone Glucuronide beta-glucuronidase
   H2O + Troglitazone Glucuronide -> D-glucuronate + Troglitazone  (cytosol)
   Genes: 552526.8.709_56.peg

154. N-(2-Hydroxymethyl-3-Chlorophenyl)-Anthranilic Acid beta-glucuronidase
   H2O + N-(2-Hydroxymethyl-3-Chlorophenyl)-Anthranilic Acid -> D-glucuronate + H+ + Tolfenamic Acid 2  (cytosol)
   Genes: 552526.8.709_56.peg

155. N-(2-Hydroxymethyl-3-Chloro-4-Hydroxyphenyl)-Anthranilic Acid beta-glucuronidase
   H2O + N-(2-Hydroxymethyl-3-Chloro-4-Hydroxyphenyl)-Anthranilic Acid -> D-glucuronate + H+ + Tolfenamic Acid 2A  (cytosol)
   Genes: 552526.8.709_56.peg

156. N-(2-Formyl-3-Chlorophenyl) Anthranilic Acid beta-glucuronidase
   H2O + N-(2-Formyl-3-Chlorophenyl) Anthranilic Acid -> D-glucuronate + H+ + Tolfenamic Acid 3  (cytosol)
   Genes: 552526.8.709_56.peg

157. Tolfenamic Acid M4A beta-glucuronidase
   H2O + Tolfenamic Acid M4A -> D-glucuronate + H+ + Tolfenamic Acid 1A  (cytosol)
   Genes: 552526.8.709_56.peg

158. N-(2-Methyl-3- Chloro-4-Hydroxyphenyl)-Anthranilic Acid beta-glucuronidase
   H2O + N-(2-Methyl-3- Chloro-4-Hydroxyphenyl)-Anthranilic Acid -> D-glucuronate + H+ + Tolfenamic Acid 1A  (cytosol)
   Genes: 552526.8.709_56.peg

159. Tolfenamic Acid M5A beta-glucuronidase
   H2O + Tolfenamic Acid M5A -> D-glucuronate + Tolfenamic Acid 1B  (cytosol)
   Genes: 552526.8.709_56.peg

160. Tolfenamic Acid M5B beta-glucuronidase
   H2O + Tolfenamic Acid M5B -> D-glucuronate + N-(2-Methyl-3-Chloro-5-Hydroxyphenyl)-Anthranilic Acid  (cytosol)
   Genes: 552526.8.709_56.peg

161. N-(2-Methyl-3-Chloro-5-Hydroxyphenyl)-Anthranilic Acid beta-glucuronidase
   H2O + N-(2-Methyl-3-Chloro-5-Hydroxyphenyl)-Anthranilic Acid -> D-glucuronate + H+ + Tolfenamic Acid 1B  (cytosol)
   Genes: 552526.8.709_56.peg

162. N-(2-Carboxy-3-Chlorophenyl)-Anthranilic Acid beta-glucuronidase
   H2O + N-(2-Carboxy-3-Chlorophenyl)-Anthranilic Acid -> D-glucuronate + H+ + Tolfenamic Acid 4  (cytosol)
   Genes: 552526.8.709_56.peg

163. N-(2-Methyl-3-Chloro-4-Metoxyphenyl)-Anthranilic Acid beta-glucuronidase
   H2O + N-(2-Methyl-3-Chloro-4-Metoxyphenyl)-Anthranilic Acid -> D-glucuronate + H+ + Tolfenamic Acid 1X  (cytosol)
   Genes: 552526.8.709_56.peg

164. Telmisartan Glucuronide beta-glucuronidase
   H2O + Telmisartan Glucuronide -> D-glucuronate + H+ + Telmisartan  (cytosol)
   Genes: 552526.8.709_56.peg

165. Tolcapone N-Acetyl Amino Glucuronide beta-glucuronidase
   H2O + Tolcapone N-Acetyl Amino Glucuronide -> D-glucuronate + Tolcapone N-Acetyl Amino Metabolite  (cytosol)
   Genes: 552526.8.709_56.peg

166. Tolcapone Amine Glucuronide beta-glucuronidase
   H2O + Tolcapone Amine Glucuronide -> D-glucuronate + Tolcapone Amine Derivative  (cytosol)
   Genes: 552526.8.709_56.peg

167. Tolcapone 3-Beta-D-Glucuronide beta-glucuronidase
   H2O + Tolcapone 3-Beta-D-Glucuronide -> D-glucuronate + Tolcapone  (cytosol)
   Genes: 552526.8.709_56.peg

168. Tempol 1-O-Glucuronide And 4-O-Glucoside beta-glucuronidase
   H2O + Tempol 1-O-Glucuronide And 4-O-Glucoside -> D-glucuronate + H+ + Tempol 4-O-Glucoside  (cytosol)
   Genes: 552526.8.709_56.peg

169. Tempol 4-O-Glucuronide beta-glucuronidase
   H2O + Tempol 4-O-Glucuronide -> D-glucuronate + H+ + Tempol Hydroxylamine  (cytosol)
   Genes: 552526.8.709_56.peg

170. thiomethyl-sulphoxide-acetaminophen-glucuronide beta-glucuronidase
   H2O + thiomethyl-sulphoxide-acetaminophen-glucuronide -> D-glucuronate + thiomethyl-sulphoxide-conjugate-acetaminophen  (cytosol)
   Genes: 552526.8.709_56.peg

171. Eltrombopag M3 (Glucuronide Conjugate) beta-glucuronidase
   2 S-Adenosyl-L-homocysteine + Eltrombopag M3 (Glucuronide Conjugate) + 4 H+ + 2 NADH -> 2 S-Adenosyl-L-methionine + D-glucuronate + 2 NAD+ + Sb-611855 (Intermediate Of M3)  (cytosol)
   Genes: 552526.8.709_56.peg

172. glucuronide-conjugate of 3-methoxy-acetaminophen beta-glucuronidase
   S-Adenosyl-L-methionine + glucuronide-conjugate of 3-methoxy-acetaminophen + H2O -> 3-methoxy-acetaminophen + S-Adenosyl-L-homocysteine + D-glucuronate + H+  (cytosol)
   Genes: 552526.8.709_56.peg

Subsystem: Drug metabolism